One subsystem of Serratia_liquefaciens_S38_bc38_testmultiplegenomes (TheMEMOLab/SalmonMicrobialGenomeAtlas_SMGA), a genome-scale metabolic model of Serratia liquefaciens: 203 reactions and 378 genes (part 2 of 3).
The model file names no subsystems; reactions are grouped by the subsystem or pathway that their identifiers have in BiGG, VMH, KEGG or MetaCyc, so a group may be only a fragment of its pathway.

- 2 H+ [cytosol] + Sodium [extracellular space] ⇌ 2 H+ [extracellular space] + Sodium [cytosol]. TRANS RXNBWI 115525cemaizeexpNA plus, encoded by Serratia_liquefaciens_S38_bc38__testmultiplegenomes.RAST.CDS.3058 or Serratia_liquefaciens_S38_bc38__testmultiplegenomes.RAST.CDS.4351 or (Serratia_liquefaciens_S38_bc38__testmultiplegenomes.RAST.CDS.376 or Serratia_liquefaciens_S38_bc38__testmultiplegenomes.RAST.CDS.2169 or Serratia_liquefaciens_S38_bc38__testmultiplegenomes.RAST.CDS.3015) or (Serratia_liquefaciens_S38_bc38__testmultiplegenomes.RAST.CDS.3015 or Serratia_liquefaciens_S38_bc38__testmultiplegenomes.RAST.CDS.376 or Serratia_liquefaciens_S38_bc38__testmultiplegenomes.RAST.CDS.2169) or Serratia_liquefaciens_S38_bc38__testmultiplegenomes.RAST.CDS.2863 or Serratia_liquefaciens_S38_bc38__testmultiplegenomes.RAST.CDS.2735 or (Serratia_liquefaciens_S38_bc38__testmultiplegenomes.RAST.CDS.4233 or Serratia_liquefaciens_S38_bc38__testmultiplegenomes.RAST.CDS.2931) or Serratia_liquefaciens_S38_bc38__testmultiplegenomes.RAST.CDS.3030 or Serratia_liquefaciens_S38_bc38__testmultiplegenomes.RAST.CDS.2374 or Serratia_liquefaciens_S38_bc38__testmultiplegenomes.RAST.CDS.4483 or Serratia_liquefaciens_S38_bc38__testmultiplegenomes.RAST.CDS.4481 or Serratia_liquefaciens_S38_bc38__testmultiplegenomes.RAST.CDS.4484 or Serratia_liquefaciens_S38_bc38__testmultiplegenomes.RAST.CDS.4482 or Serratia_liquefaciens_S38_bc38__testmultiplegenomes.RAST.CDS.2311 or Serratia_liquefaciens_S38_bc38__testmultiplegenomes.RAST.CDS.3454.
- Citrate [extracellular space] + H+ [extracellular space] ⇌ H+ [cytosol] + Citrate [cytosol]. Transport of citrate extracellular (EC 2.A.1.6.-), encoded by Serratia_liquefaciens_S38_bc38__testmultiplegenomes.RAST.CDS.809 or Serratia_liquefaciens_S38_bc38__testmultiplegenomes.RAST.CDS.4129.
- Citrate [extracellular space] + Succinate [cytosol] ⇌ Succinate [extracellular space] + Citrate [cytosol]. TRANS RXN0 201cp, encoded by Serratia_liquefaciens_S38_bc38__testmultiplegenomes.RAST.CDS.4783.
- H+ [extracellular space] + Succinate [extracellular space] ⇌ H+ [cytosol] + Succinate [cytosol]. Transport of succinate extracellular (EC 2.A.56.-.-), encoded by Serratia_liquefaciens_S38_bc38__testmultiplegenomes.RAST.CDS.2880 or Serratia_liquefaciens_S38_bc38__testmultiplegenomes.RAST.CDS.2378 or Serratia_liquefaciens_S38_bc38__testmultiplegenomes.RAST.CDS.1418 or Serratia_liquefaciens_S38_bc38__testmultiplegenomes.RAST.CDS.2210 or Serratia_liquefaciens_S38_bc38__testmultiplegenomes.RAST.CDS.2914 or Serratia_liquefaciens_S38_bc38__testmultiplegenomes.RAST.CDS.2704.
- 3 H+ [extracellular space] + Succinate [extracellular space] → 3 H+ [cytosol] + Succinate [cytosol]. Succintate transport via proton symport 3 H, encoded by Serratia_liquefaciens_S38_bc38__testmultiplegenomes.RAST.CDS.2210 or Serratia_liquefaciens_S38_bc38__testmultiplegenomes.RAST.CDS.2704.
- L-Alanine [extracellular space] + Sodium [extracellular space] → L-Alanine [cytosol] + Sodium [cytosol]. Alanine Sodium symporter, encoded by Serratia_liquefaciens_S38_bc38__testmultiplegenomes.RAST.CDS.2382.
- L-Alanine [extracellular space] + H+ [extracellular space] ⇌ H+ [cytosol] + L-Alanine [cytosol]. TRANS RXNBWI 115637cemaizeexpL ALPHA ALANINE, encoded by Serratia_liquefaciens_S38_bc38__testmultiplegenomes.RAST.CDS.2382.
- D-Glucose [extracellular space] + Phosphoenolpyruvate [cytosol] → Pyruvate [cytosol] + D-Glucose 6-phosphate [cytosol]. D glucose transport via PEP Pyr PTS, encoded by Serratia_liquefaciens_S38_bc38__testmultiplegenomes.RAST.CDS.4417 or (Serratia_liquefaciens_S38_bc38__testmultiplegenomes.RAST.CDS.884 or Serratia_liquefaciens_S38_bc38__testmultiplegenomes.RAST.CDS.632) or Serratia_liquefaciens_S38_bc38__testmultiplegenomes.RAST.CDS.4416 or Serratia_liquefaciens_S38_bc38__testmultiplegenomes.RAST.CDS.1041 or (Serratia_liquefaciens_S38_bc38__testmultiplegenomes.RAST.CDS.642 or Serratia_liquefaciens_S38_bc38__testmultiplegenomes.RAST.CDS.1106) or Serratia_liquefaciens_S38_bc38__testmultiplegenomes.RAST.CDS.4418 or Serratia_liquefaciens_S38_bc38__testmultiplegenomes.RAST.CDS.1041 or (Serratia_liquefaciens_S38_bc38__testmultiplegenomes.RAST.CDS.884 or Serratia_liquefaciens_S38_bc38__testmultiplegenomes.RAST.CDS.632).
- Folate [extracellular space] + H+ [extracellular space] ⇌ H+ [cytosol] + Folate [cytosol]. folate transport via proton simport, encoded by unknown gene.
- Iron (Fe3+) [extracellular space] → Iron (Fe3+) [cytosol]. TRANS RXNBWI 115528ce, encoded by Serratia_liquefaciens_S38_bc38__testmultiplegenomes.RAST.CDS.5026 and Serratia_liquefaciens_S38_bc38__testmultiplegenomes.RAST.CDS.5025.
- H+ [extracellular space] + L-Threonine [extracellular space] ⇌ H+ [cytosol] + L-Threonine [cytosol]. TRANS RXNBWI 115637cemaizeexpTHR, encoded by unknown gene.
- H+ [extracellular space] + L-Tyrosine [extracellular space] ⇌ H+ [cytosol] + L-Tyrosine [cytosol]. TRANS RXNBWI 115637cemaizeexpTYR (EC 2.A.3.1.-), encoded by Serratia_liquefaciens_S38_bc38__testmultiplegenomes.RAST.CDS.3834 or Serratia_liquefaciens_S38_bc38__testmultiplegenomes.RAST.CDS.4598.
- H+ [extracellular space] + L-Phenylalanine [extracellular space] ⇌ H+ [cytosol] + L-Phenylalanine [cytosol]. TRANS RXNBWI 115637cemaizeexpPHE (EC 2.A.3.1.-), encoded by Serratia_liquefaciens_S38_bc38__testmultiplegenomes.RAST.CDS.3834 and Serratia_liquefaciens_S38_bc38__testmultiplegenomes.RAST.CDS.24.
- H+ [extracellular space] + L-Serine [extracellular space] ⇌ H+ [cytosol] + L-Serine [cytosol]. TRANS RXNBWI 115637cemaizeexpSER (EC 2.A.42.-.-), encoded by (Serratia_liquefaciens_S38_bc38__testmultiplegenomes.RAST.CDS.413 or Serratia_liquefaciens_S38_bc38__testmultiplegenomes.RAST.CDS.1148) or (Serratia_liquefaciens_S38_bc38__testmultiplegenomes.RAST.CDS.764 or Serratia_liquefaciens_S38_bc38__testmultiplegenomes.RAST.CDS.1364).
- Nicotinate [extracellular space] ⇌ Nicotinate [cytosol]. Nicotinate transport Plasma membrane, encoded by unknown gene.
- H+ [cytosol] + Phosphate [cytosol] → H+ [extracellular space] + Phosphate [extracellular space]. Inorganic phosphate transporter (EC 2.A.20.-.-), encoded by Serratia_liquefaciens_S38_bc38__testmultiplegenomes.RAST.CDS.3245 or Serratia_liquefaciens_S38_bc38__testmultiplegenomes.RAST.CDS.323.
- 3 Sodium [extracellular space] + Phosphate [extracellular space] → Phosphate [cytosol] + 3 Sodium [cytosol]. phosphate transport inout via three Na plus symporter (EC 2.A.58.-.-), encoded by Serratia_liquefaciens_S38_bc38__testmultiplegenomes.RAST.CDS.3449.
- H2O [extracellular space] ⇌ H2O [cytosol]. TRANS RXNBWI 115401cemaizeexpOH, encoded by Serratia_liquefaciens_S38_bc38__testmultiplegenomes.RAST.CDS.2077.
- Ammonium [extracellular space] ⇌ Ammonium [cytosol]. TRANS RXN 173ce, encoded by Serratia_liquefaciens_S38_bc38__testmultiplegenomes.RAST.CDS.1975.
- CO2 [extracellular space] ⇌ CO2 [cytosol]. CO2 transporter via diffusion, encoded by unknown gene.
- O2 [extracellular space] → O2 [cytosol]. TRANS RXNAVI 26568ce, encoded by unknown gene.
- Acetate [extracellular space] + H+ [extracellular space] ⇌ H+ [cytosol] + Acetate [cytosol]. acetate reversible transport via proton symport (EC 2.A.1.13.-), encoded by Serratia_liquefaciens_S38_bc38__testmultiplegenomes.RAST.CDS.2378.
- Adenine [extracellular space] + H+ [extracellular space] ⇌ H+ [cytosol] + Adenine [cytosol]. TRANS RXN 198ce, encoded by Serratia_liquefaciens_S38_bc38__testmultiplegenomes.RAST.CDS.3019.
- 2-Oxoglutarate [extracellular space] + H+ [extracellular space] ⇌ H+ [cytosol] + 2-Oxoglutarate [cytosol]. Transport of a ketoglutarate extracellular (EC 2.A.1.6.-), encoded by Serratia_liquefaciens_S38_bc38__testmultiplegenomes.RAST.CDS.4108 or Serratia_liquefaciens_S38_bc38__testmultiplegenomes.RAST.CDS.2326.
- D-Alanine [extracellular space] + H+ [extracellular space] ⇌ H+ [cytosol] + D-Alanine [cytosol]. D alanine transport via proton symport (EC 2.A.3.1.-), encoded by Serratia_liquefaciens_S38_bc38__testmultiplegenomes.RAST.CDS.2382 or (Serratia_liquefaciens_S38_bc38__testmultiplegenomes.RAST.CDS.1148 or Serratia_liquefaciens_S38_bc38__testmultiplegenomes.RAST.CDS.413) or (Serratia_liquefaciens_S38_bc38__testmultiplegenomes.RAST.CDS.1148 or Serratia_liquefaciens_S38_bc38__testmultiplegenomes.RAST.CDS.413).
- L-Asparagine [extracellular space] + H+ [extracellular space] ⇌ H+ [cytosol] + L-Asparagine [cytosol]. TRANS RXNBWI 115637cemaizeexpASN, encoded by Serratia_liquefaciens_S38_bc38__testmultiplegenomes.RAST.CDS.1687.
- ATP [cytosol] + H2O [cytosol] + Butanesulfonate [extracellular space] → H+ [cytosol] + ADP [cytosol] + Phosphate [cytosol] + Butanesulfonate [cytosol]. butanesulfonate transport via ABC system, encoded by Serratia_liquefaciens_S38_bc38__testmultiplegenomes.RAST.CDS.1258 or Serratia_liquefaciens_S38_bc38__testmultiplegenomes.RAST.CDS.1599 or Serratia_liquefaciens_S38_bc38__testmultiplegenomes.RAST.CDS.1260 or Serratia_liquefaciens_S38_bc38__testmultiplegenomes.RAST.CDS.1261.
- H+ [extracellular space] + Calcium [cytosol] ⇌ H+ [cytosol] + Calcium [extracellular space]. calcium transport inout via proton antiporter (EC 2.A.19.-.-), encoded by Serratia_liquefaciens_S38_bc38__testmultiplegenomes.RAST.CDS.3574 or Serratia_liquefaciens_S38_bc38__testmultiplegenomes.RAST.CDS.5037.
- ATP [cytosol] + H2O [cytosol] + Cadmium [cytosol] → H+ [cytosol] + ADP [cytosol] + Phosphate [cytosol] + Cadmium [extracellular space]. Cadmium translocating P type ATPase (EC 3.6.3.3, 3.6.3.46, 3.A.3.-.-), encoded by Serratia_liquefaciens_S38_bc38__testmultiplegenomes.RAST.CDS.981 or Serratia_liquefaciens_S38_bc38__testmultiplegenomes.RAST.CDS.2822 or Serratia_liquefaciens_S38_bc38__testmultiplegenomes.RAST.CDS.268 or Serratia_liquefaciens_S38_bc38__testmultiplegenomes.RAST.CDS.1928.
- H+ [extracellular space] + Potassium [extracellular space] + Cadmium [cytosol] ⇌ H+ [cytosol] + Cadmium [extracellular space] + Potassium [cytosol]. cadminum transport out via antiport, encoded by Serratia_liquefaciens_S38_bc38__testmultiplegenomes.RAST.CDS.1751.
- Potassium [cytosol] → Potassium [extracellular space]. TRANS RXN 187ce (EC 1.A.1.-.-), encoded by Serratia_liquefaciens_S38_bc38__testmultiplegenomes.RAST.CDS.357 or Serratia_liquefaciens_S38_bc38__testmultiplegenomes.RAST.CDS.1517 or Serratia_liquefaciens_S38_bc38__testmultiplegenomes.RAST.CDS.1518.
- H+ [extracellular space] + Potassium [extracellular space] + Zinc [cytosol] ⇌ H+ [cytosol] + Zinc [extracellular space] + Potassium [cytosol]. ZN2t4, encoded by Serratia_liquefaciens_S38_bc38__testmultiplegenomes.RAST.CDS.1751.
- H+ [extracellular space] + Potassium [extracellular space] ⇌ H+ [cytosol] + Potassium [cytosol]. TRANS RXN 3ce (EC 2.A.37.-.-), encoded by Serratia_liquefaciens_S38_bc38__testmultiplegenomes.RAST.CDS.1163 or Serratia_liquefaciens_S38_bc38__testmultiplegenomes.RAST.CDS.3423 or (Serratia_liquefaciens_S38_bc38__testmultiplegenomes.RAST.CDS.3048 or Serratia_liquefaciens_S38_bc38__testmultiplegenomes.RAST.CDS.335) or Serratia_liquefaciens_S38_bc38__testmultiplegenomes.RAST.CDS.2760.
- H+ [extracellular space] + Potassium [cytosol] → H+ [cytosol] + Potassium [extracellular space]. TRANS RXNBWI 115525cemaizeexpK plus (EC 2.A.37.-.-), encoded by Serratia_liquefaciens_S38_bc38__testmultiplegenomes.RAST.CDS.3376 or Serratia_liquefaciens_S38_bc38__testmultiplegenomes.RAST.CDS.2352.
- ATP [cytosol] + H2O [cytosol] + Potassium [extracellular space] → H+ [cytosol] + ADP [cytosol] + Phosphate [cytosol] + Potassium [cytosol]. K plus importing ATPase (EC 3.6.3.10, 3.6.3.12, 7.2.2.d), encoded by Serratia_liquefaciens_S38_bc38__testmultiplegenomes.RAST.CDS.1788 or Serratia_liquefaciens_S38_bc38__testmultiplegenomes.RAST.CDS.1789 or Serratia_liquefaciens_S38_bc38__testmultiplegenomes.RAST.CDS.1787.
- ATP [cytosol] + H2O [cytosol] + Zinc [extracellular space] → H+ [cytosol] + ADP [cytosol] + Phosphate [cytosol] + Zinc [cytosol]. zinc transport via ABC system (EC 3.A.1.15.-, 7.2.2.s), encoded by (Serratia_liquefaciens_S38_bc38__testmultiplegenomes.RAST.CDS.1958 or Serratia_liquefaciens_S38_bc38__testmultiplegenomes.RAST.CDS.80) or (Serratia_liquefaciens_S38_bc38__testmultiplegenomes.RAST.CDS.1959 or Serratia_liquefaciens_S38_bc38__testmultiplegenomes.RAST.CDS.78) or (Serratia_liquefaciens_S38_bc38__testmultiplegenomes.RAST.CDS.79 or Serratia_liquefaciens_S38_bc38__testmultiplegenomes.RAST.CDS.1960).
- Cytosine [extracellular space] + H+ [extracellular space] ⇌ H+ [cytosol] + Cytosine [cytosol]. TRANS RXN 199ce, encoded by Serratia_liquefaciens_S38_bc38__testmultiplegenomes.RAST.CDS.3801 or Serratia_liquefaciens_S38_bc38__testmultiplegenomes.RAST.CDS.2174.
- ATP [cytosol] + H2O [cytosol] + Cys Gly [extracellular space] → H+ [cytosol] + ADP [cytosol] + Phosphate [cytosol] + Cys Gly [cytosol]. oligopeptide transporting ATPase (EC 3.6.3.23, 3.A.1.5.-), encoded by Serratia_liquefaciens_S38_bc38__testmultiplegenomes.RAST.CDS.2893 or Serratia_liquefaciens_S38_bc38__testmultiplegenomes.RAST.CDS.2891 or Serratia_liquefaciens_S38_bc38__testmultiplegenomes.RAST.CDS.2895 or Serratia_liquefaciens_S38_bc38__testmultiplegenomes.RAST.CDS.2894 or Serratia_liquefaciens_S38_bc38__testmultiplegenomes.RAST.CDS.2892.
- ATP [cytosol] + H2O [cytosol] + Ethanesulfonate [extracellular space] → H+ [cytosol] + ADP [cytosol] + Phosphate [cytosol] + Ethanesulfonate [cytosol]. ethanesulfonate transport via ABC system, encoded by Serratia_liquefaciens_S38_bc38__testmultiplegenomes.RAST.CDS.1258 or Serratia_liquefaciens_S38_bc38__testmultiplegenomes.RAST.CDS.1599 or Serratia_liquefaciens_S38_bc38__testmultiplegenomes.RAST.CDS.1260 or Serratia_liquefaciens_S38_bc38__testmultiplegenomes.RAST.CDS.1261.
- Fumarate [extracellular space] + H+ [extracellular space] ⇌ H+ [cytosol] + Fumarate [cytosol]. Transport of dicarboxylates extracellular (EC 2.A.56.-.-), encoded by Serratia_liquefaciens_S38_bc38__testmultiplegenomes.RAST.CDS.2880 or Serratia_liquefaciens_S38_bc38__testmultiplegenomes.RAST.CDS.1418 or Serratia_liquefaciens_S38_bc38__testmultiplegenomes.RAST.CDS.2210 or Serratia_liquefaciens_S38_bc38__testmultiplegenomes.RAST.CDS.2914 or Serratia_liquefaciens_S38_bc38__testmultiplegenomes.RAST.CDS.2704.
- D-Gluconate [extracellular space] + H+ [extracellular space] ⇌ H+ [cytosol] + D-Gluconate [cytosol]. D gluconate transport via proton symport reversible, encoded by Serratia_liquefaciens_S38_bc38__testmultiplegenomes.RAST.CDS.3284.
- D-Glucuronate [extracellular space] + H+ [extracellular space] ⇌ H+ [cytosol] + D-Glucuronate [cytosol]. D glucuronate transport via proton symport reversible (EC 2.A.1.14.-), encoded by Serratia_liquefaciens_S38_bc38__testmultiplegenomes.RAST.CDS.4608 or Serratia_liquefaciens_S38_bc38__testmultiplegenomes.RAST.CDS.3617.
- Glycine [extracellular space] + H+ [extracellular space] ⇌ H+ [cytosol] + Glycine [cytosol]. TRANS RXNBWI 115637cemaizeexpGLY (EC 2.A.3.1.-), encoded by Serratia_liquefaciens_S38_bc38__testmultiplegenomes.RAST.CDS.413 or Serratia_liquefaciens_S38_bc38__testmultiplegenomes.RAST.CDS.1148.
- ATP [cytosol] + H2O [cytosol] + Hexanesulfonate [extracellular space] → H+ [cytosol] + ADP [cytosol] + Phosphate [cytosol] + Hexanesulfonate [cytosol]. hexanesulfonate transport via ABC system, encoded by Serratia_liquefaciens_S38_bc38__testmultiplegenomes.RAST.CDS.1258 or Serratia_liquefaciens_S38_bc38__testmultiplegenomes.RAST.CDS.1599 or Serratia_liquefaciens_S38_bc38__testmultiplegenomes.RAST.CDS.1260 or Serratia_liquefaciens_S38_bc38__testmultiplegenomes.RAST.CDS.1261.
- H+ [extracellular space] + Myo-Inositol [extracellular space] ⇌ H+ [cytosol] + Myo-Inositol [cytosol]. Myo inositol transporter 1, encoded by Serratia_liquefaciens_S38_bc38__testmultiplegenomes.RAST.CDS.3271.
- ATP [cytosol] + H2O [cytosol] + Isethionic acid [extracellular space] → H+ [cytosol] + ADP [cytosol] + Phosphate [cytosol] + Isethionic acid [cytosol]. Isethionate transport via ABC system, encoded by Serratia_liquefaciens_S38_bc38__testmultiplegenomes.RAST.CDS.1258 or Serratia_liquefaciens_S38_bc38__testmultiplegenomes.RAST.CDS.1599 or Serratia_liquefaciens_S38_bc38__testmultiplegenomes.RAST.CDS.1260 or Serratia_liquefaciens_S38_bc38__testmultiplegenomes.RAST.CDS.1261.
- ATP [cytosol] + H2O [cytosol] + L-Cysteate [extracellular space] → H+ [cytosol] + ADP [cytosol] + Phosphate [cytosol] + L-Cysteate [cytosol]. cysteate transport via ABC system, encoded by Serratia_liquefaciens_S38_bc38__testmultiplegenomes.RAST.CDS.1599.
- H+ [extracellular space] + L-Lactate [extracellular space] ⇌ H+ [cytosol] + L-Lactate [cytosol]. L lactate reversible transport via proton symport, encoded by Serratia_liquefaciens_S38_bc38__testmultiplegenomes.RAST.CDS.3995.
- H+ [extracellular space] + D-Malate [extracellular space] ⇌ H+ [cytosol] + D-Malate [cytosol]. D malate transport in via proton symport, encoded by Serratia_liquefaciens_S38_bc38__testmultiplegenomes.RAST.CDS.2880.
- ATP [cytosol] + H2O [cytosol] + Maltotriose [extracellular space] → H+ [cytosol] + ADP [cytosol] + Phosphate [cytosol] + Maltotriose [cytosol]. ATP phosphohydrolase disaccharide importing (EC 3.6.3.18), encoded by Serratia_liquefaciens_S38_bc38__testmultiplegenomes.RAST.CDS.3464 or (Serratia_liquefaciens_S38_bc38__testmultiplegenomes.RAST.CDS.367 or Serratia_liquefaciens_S38_bc38__testmultiplegenomes.RAST.CDS.3463).
- ATP [cytosol] + H2O [cytosol] + L-Methionine Sulfoxide [extracellular space] → H+ [cytosol] + ADP [cytosol] + Phosphate [cytosol] + L-Methionine Sulfoxide [cytosol]. L methionine S oxide transport via ABC system, encoded by (Serratia_liquefaciens_S38_bc38__testmultiplegenomes.RAST.CDS.1624 or Serratia_liquefaciens_S38_bc38__testmultiplegenomes.RAST.CDS.4104) and (Serratia_liquefaciens_S38_bc38__testmultiplegenomes.RAST.CDS.931 or Serratia_liquefaciens_S38_bc38__testmultiplegenomes.RAST.CDS.4103 or Serratia_liquefaciens_S38_bc38__testmultiplegenomes.RAST.CDS.1625).
- ATP [cytosol] + H2O [cytosol] + L-methionine-R-sulfoxide [extracellular space] → H+ [cytosol] + ADP [cytosol] + Phosphate [cytosol] + L-methionine-R-sulfoxide [cytosol]. L methionine R oxide transport via ABC system, encoded by (Serratia_liquefaciens_S38_bc38__testmultiplegenomes.RAST.CDS.1624 or Serratia_liquefaciens_S38_bc38__testmultiplegenomes.RAST.CDS.4104) and (Serratia_liquefaciens_S38_bc38__testmultiplegenomes.RAST.CDS.1625 or Serratia_liquefaciens_S38_bc38__testmultiplegenomes.RAST.CDS.4103 or Serratia_liquefaciens_S38_bc38__testmultiplegenomes.RAST.CDS.931).
- H+ [extracellular space] + Manganese [extracellular space] → H+ [cytosol] + Manganese [cytosol]. manganese transport in via proton symport (EC 2.A.55.-.-), encoded by Serratia_liquefaciens_S38_bc38__testmultiplegenomes.RAST.CDS.4452 or Serratia_liquefaciens_S38_bc38__testmultiplegenomes.RAST.CDS.1038.
- ATP [cytosol] + H2O [cytosol] + MOPS [extracellular space] → H+ [cytosol] + ADP [cytosol] + Phosphate [cytosol] + MOPS [cytosol]. MOPS transport via ABC system, encoded by Serratia_liquefaciens_S38_bc38__testmultiplegenomes.RAST.CDS.1599.
- ATP [cytosol] + H2O [cytosol] + Methanesulfonate [extracellular space] → H+ [cytosol] + ADP [cytosol] + Phosphate [cytosol] + Methanesulfonate [cytosol]. methanesulfonate transport via ABC system, encoded by Serratia_liquefaciens_S38_bc38__testmultiplegenomes.RAST.CDS.1258 or Serratia_liquefaciens_S38_bc38__testmultiplegenomes.RAST.CDS.1599 or Serratia_liquefaciens_S38_bc38__testmultiplegenomes.RAST.CDS.1260 or Serratia_liquefaciens_S38_bc38__testmultiplegenomes.RAST.CDS.1261.
- H+ [extracellular space] + Nitrite [extracellular space] ⇌ H+ [cytosol] + Nitrite [cytosol]. nitrite transport in via proton symport reversible, encoded by Serratia_liquefaciens_S38_bc38__testmultiplegenomes.RAST.CDS.5054.
- H+ [extracellular space] + Nitrate [extracellular space] → H+ [cytosol] + Nitrate [cytosol]. nitrate transport in via proton symport, encoded by Serratia_liquefaciens_S38_bc38__testmultiplegenomes.RAST.CDS.5054.
- 2 H+ [cytosol] + Nitrate [cytosol] + Ubiquinol-8 [cytosol] → H2O [cytosol] + 2 H+ [extracellular space] + Nitrite [cytosol] + Ubiquinone-8 [cytosol]. Nitrate reductase Ubiquinol 8 periplasm (EC 1.7.99.4), encoded by (Serratia_liquefaciens_S38_bc38__testmultiplegenomes.RAST.CDS.4379 and Serratia_liquefaciens_S38_bc38__testmultiplegenomes.RAST.CDS.4378) or (Serratia_liquefaciens_S38_bc38__testmultiplegenomes.RAST.CDS.5070 and Serratia_liquefaciens_S38_bc38__testmultiplegenomes.RAST.CDS.5071 and Serratia_liquefaciens_S38_bc38__testmultiplegenomes.RAST.CDS.5069 and Serratia_liquefaciens_S38_bc38__testmultiplegenomes.RAST.CDS.5072).
- 2 H+ [cytosol] + Nitrate [cytosol] + Menaquinol 8 [cytosol] → H2O [cytosol] + 2 H+ [extracellular space] + Nitrite [cytosol] + Menaquinone 8 [cytosol]. Nitrate reductase Menaquinol 8 periplasm, encoded by (Serratia_liquefaciens_S38_bc38__testmultiplegenomes.RAST.CDS.5072 and Serratia_liquefaciens_S38_bc38__testmultiplegenomes.RAST.CDS.5069 and Serratia_liquefaciens_S38_bc38__testmultiplegenomes.RAST.CDS.5070 and Serratia_liquefaciens_S38_bc38__testmultiplegenomes.RAST.CDS.5071) or Serratia_liquefaciens_S38_bc38__testmultiplegenomes.RAST.CDS.3348.
- 3 H+ [extracellular space] + Nitrate [cytosol] + cytcr [cytosol] → H2O [cytosol] + Nitrite [cytosol] + cytcox [cytosol]. Nitrate reductase cytochrome c type 2 protons translocated, encoded by Serratia_liquefaciens_S38_bc38__testmultiplegenomes.RAST.CDS.5070 or Serratia_liquefaciens_S38_bc38__testmultiplegenomes.RAST.CDS.3347 or Serratia_liquefaciens_S38_bc38__testmultiplegenomes.RAST.CDS.5071 or Serratia_liquefaciens_S38_bc38__testmultiplegenomes.RAST.CDS.4379 or Serratia_liquefaciens_S38_bc38__testmultiplegenomes.RAST.CDS.4378 or Serratia_liquefaciens_S38_bc38__testmultiplegenomes.RAST.CDS.5072 or Serratia_liquefaciens_S38_bc38__testmultiplegenomes.RAST.CDS.4377 or Serratia_liquefaciens_S38_bc38__testmultiplegenomes.RAST.CDS.5069 or Serratia_liquefaciens_S38_bc38__testmultiplegenomes.RAST.CDS.3348.
- H+ [extracellular space] + Riboflavin [extracellular space] ⇌ H+ [cytosol] + Riboflavin [cytosol]. riboflavin transport in via proton symport, encoded by unknown gene.
- H+ [extracellular space] + D-Serine [extracellular space] ⇌ H+ [cytosol] + D-Serine [cytosol]. D serine transport via proton symport (EC 2.A.3.1.-), encoded by Serratia_liquefaciens_S38_bc38__testmultiplegenomes.RAST.CDS.1148 or Serratia_liquefaciens_S38_bc38__testmultiplegenomes.RAST.CDS.413.
- ATP [cytosol] + H2O [cytosol] + Sulfoacetate [extracellular space] → H+ [cytosol] + ADP [cytosol] + Phosphate [cytosol] + Sulfoacetate [cytosol]. sulfoacetate transport via ABC system, encoded by Serratia_liquefaciens_S38_bc38__testmultiplegenomes.RAST.CDS.1258 or Serratia_liquefaciens_S38_bc38__testmultiplegenomes.RAST.CDS.1599 or Serratia_liquefaciens_S38_bc38__testmultiplegenomes.RAST.CDS.1260 or Serratia_liquefaciens_S38_bc38__testmultiplegenomes.RAST.CDS.1261.
- H+ [extracellular space] + Thymine [extracellular space] ⇌ H+ [cytosol] + Thymine [cytosol]. thymine transport inout via proton symport, encoded by Serratia_liquefaciens_S38_bc38__testmultiplegenomes.RAST.CDS.1155.
- H+ [extracellular space] + L-Tryptophan [extracellular space] ⇌ H+ [cytosol] + L-Tryptophan [cytosol]. TRANS RXNBWI 115637cemaizeexpTRP (EC 2.A.3.1.-), encoded by Serratia_liquefaciens_S38_bc38__testmultiplegenomes.RAST.CDS.4649 or Serratia_liquefaciens_S38_bc38__testmultiplegenomes.RAST.CDS.3834.
- D-Galacturonate [extracellular space] + H+ [extracellular space] ⇌ H+ [cytosol] + D-Galacturonate [cytosol]. D galacturonate transport via proton symport reversible (EC 2.A.1.14.-), encoded by Serratia_liquefaciens_S38_bc38__testmultiplegenomes.RAST.CDS.4608 or Serratia_liquefaciens_S38_bc38__testmultiplegenomes.RAST.CDS.3617.
- H+ [extracellular space] + Xanthosine [extracellular space] ⇌ H+ [cytosol] + Xanthosine [cytosol]. TRANS RXNBWI 115572cemaizeexpXANTHOSINE, encoded by Serratia_liquefaciens_S38_bc38__testmultiplegenomes.RAST.CDS.3742.
- Allantoin [extracellular space] + H+ [extracellular space] ⇌ H+ [cytosol] + Allantoin [cytosol]. allantoin transport in via proton symport, encoded by Serratia_liquefaciens_S38_bc38__testmultiplegenomes.RAST.CDS.2174 or Serratia_liquefaciens_S38_bc38__testmultiplegenomes.RAST.CDS.3801.
- H+ [extracellular space] + Putrescine [extracellular space] → H+ [cytosol] + Putrescine [cytosol]. Transport of putrescine extracellular, encoded by Serratia_liquefaciens_S38_bc38__testmultiplegenomes.RAST.CDS.4674 or Serratia_liquefaciens_S38_bc38__testmultiplegenomes.RAST.CDS.2593 or Serratia_liquefaciens_S38_bc38__testmultiplegenomes.RAST.CDS.840.
- L-Fucose [extracellular space] + H+ [extracellular space] ⇌ H+ [cytosol] + L-Fucose [cytosol]. L fucose transport via proton symport, encoded by Serratia_liquefaciens_S38_bc38__testmultiplegenomes.RAST.CDS.2426.
- ATP [cytosol] + H2O [cytosol] + Adenosylcobalamin [extracellular space] → H+ [cytosol] + ADP [cytosol] + Phosphate [cytosol] + Adenosylcobalamin [cytosol]. Adenosylcobalamin transport via ABC system periplasm (EC 3.6.3.33), encoded by Serratia_liquefaciens_S38_bc38__testmultiplegenomes.RAST.CDS.749 or Serratia_liquefaciens_S38_bc38__testmultiplegenomes.RAST.CDS.2280 or Serratia_liquefaciens_S38_bc38__testmultiplegenomes.RAST.CDS.747.
- ATP [cytosol] + H2O [cytosol] + D-Alanyl-D-alanine [extracellular space] → H+ [cytosol] + ADP [cytosol] + Phosphate [cytosol] + D-Alanyl-D-alanine [cytosol]. D alanyl D alanine DalaDala transport via ABC system periplasm (EC 3.6.3.23), encoded by Serratia_liquefaciens_S38_bc38__testmultiplegenomes.RAST.CDS.2893 or Serratia_liquefaciens_S38_bc38__testmultiplegenomes.RAST.CDS.2891 or Serratia_liquefaciens_S38_bc38__testmultiplegenomes.RAST.CDS.2895 or Serratia_liquefaciens_S38_bc38__testmultiplegenomes.RAST.CDS.2894 or Serratia_liquefaciens_S38_bc38__testmultiplegenomes.RAST.CDS.2892.

Subsystem: Transport